AGORA2 Lachnoclostridium nov ERR1204062: Pyruvate metabolism
Organism: Lachnoclostridium nov ERR1204062
14 reactions and 16 genes.
Reactions are grouped by the subsystem they have in other AGORA2 strains.

- Acetate + ATP <-> Acetyl phosphate + ADP in the cytoplasm. acetate kinase (EC 2.7.2.1), encoded by ERR1204062.contigs.RAST.CDS.2717.
- Acetyl-CoA + phosphate <-> Acetyl phosphate + CoA in the cytoplasm. phosphotransacetylase (EC 2.3.1.8), encoded by ERR1204062.contigs.RAST.CDS.2716.
- butanol + NAD+ <-> Butanal + H+ + NADH in the cytoplasm. alcohol dehydrogenase (butanol) (EC 1.1.1.-), encoded by unknown gene and ERR1204062.contigs.RAST.CDS.1677.
- glycerone + Phosphoenolpyruvate -> Dihydroxyacetone phosphate + Pyruvate in the cytoplasm. Dihydroxyacetone phosphotransferase (EC 2.7.1.121), encoded by ERR1204062.contigs.RAST.CDS.3432.
- Dihydroxyacetone phosphate -> methylglyoxal + phosphate in the cytoplasm. Methylglyoxal Synthase (EC 4.2.3.3), encoded by ERR1204062.contigs.RAST.CDS.964 or ERR1204062.contigs.RAST.CDS.485.
- Reduced glutathione + methylglyoxal -> (R)-S-lactoylglutathionate(1-) in the cytoplasm. Lactoylglutathione Lyase (EC 4.4.1.5), encoded by ERR1204062.contigs.RAST.CDS.1068.
- H2O + (R)-S-lactoylglutathionate(1-) -> Reduced glutathione + H+ + D-lactate in the cytoplasm. Hydroxyacylglutathione Hydrolase (EC 3.1.2.6), encoded by ERR1204062.contigs.RAST.CDS.3013.
- CoA + Pyruvate -> Acetyl-CoA + Formate in the cytoplasm. pyruvate formate lyase (EC 2.3.1.54), encoded by ERR1204062.contigs.RAST.CDS.2456 or ERR1204062.contigs.RAST.CDS.2455.
- Acetyl-CoA + Carboxybiotin-carboxyl-carrier protein -> Holocarboxylase (biotin covalent bound to Lys residue of apoC) + Malonyl-CoA in the cytoplasm. Acetyl-CoA:carbon-dioxide ligase (ADP-forming) (EC 6.4.1.2), encoded by (ERR1204062.contigs.RAST.CDS.2655 or ERR1204062.contigs.RAST.CDS.2672) and (ERR1204062.contigs.RAST.CDS.2225 or ERR1204062.contigs.RAST.CDS.2655 or ERR1204062.contigs.RAST.CDS.2672).
- Acetyl-CoA + CO2 + Reduced ferredoxin <-> CoA + Oxidized ferredoxin + H+ + Pyruvate in the cytoplasm. Pyruvate-flavodoxin oxidoreductase (EC 1.2.7.-) (EC 1.2.7.1), encoded by ERR1204062.contigs.RAST.CDS.3123.
- 2 Ferricytochrome c + L-lactate -> 2 Ferrocytochrome C + 2 H+ + Pyruvate in the cytoplasm. L-Lactate dehydrogenase, irreversible, encoded by ERR1204062.contigs.RAST.CDS.909.
- L-lactate + Ubiquinone-8 -> Pyruvate + Ubiquinol-8 in the cytoplasm. L-Lactate dehydrogenase (ubiquinone) (EC 1.1.2.3), encoded by ERR1204062.contigs.RAST.CDS.909.
- L-lactate + Menaquinone 8 -> Menaquinol 8 + Pyruvate in the cytoplasm. L-Lactate dehydrogenase (menaquinone) (EC 1.1.2.3), encoded by ERR1204062.contigs.RAST.CDS.909.
- L-malate + NADP+ -> CO2 + NADPH + Pyruvate in the cytoplasm. Malic Enzyme (NADP) (EC 1.1.1.40), encoded by ERR1204062.contigs.RAST.CDS.1043.

Genes: ERR1204062.contigs.RAST.CDS.2655, ERR1204062.contigs.RAST.CDS.2672, ERR1204062.contigs.RAST.CDS.2225, ERR1204062.contigs.RAST.CDS.2717, ERR1204062.contigs.RAST.CDS.1677, ERR1204062.contigs.RAST.CDS.3432, ERR1204062.contigs.RAST.CDS.3013, ERR1204062.contigs.RAST.CDS.1068, ERR1204062.contigs.RAST.CDS.909, ERR1204062.contigs.RAST.CDS.1043, ERR1204062.contigs.RAST.CDS.964, ERR1204062.contigs.RAST.CDS.485, ERR1204062.contigs.RAST.CDS.2456, ERR1204062.contigs.RAST.CDS.2455, ERR1204062.contigs.RAST.CDS.3123, ERR1204062.contigs.RAST.CDS.2716